# Fatty acid biosynthesis - Bacillus cereus 03BB102
KEGG pathway bcx00061
Organism: Bacillus cereus 03BB102 (Prokaryotes > Bacteria > Bacilli > Bacillus)
Projected from a reference pathway through KEGG orthologs, so not all of it need apply to this organism.
Class: Metabolism > Lipid metabolism

Fatty acid biosynthesis, elongation (module M00083, complete in this genome)
1. Acetyl-[acyl-carrier protein] + Malonyl-[acyl-carrier protein] => Acetoacetyl-[acp]. Acetyl-[acyl-carrier protein] + Malonyl-[acyl-carrier protein] <=> Acetoacetyl-[acp] + CO2 + Acyl-carrier protein (R04355, EC 2.3.1.179). Catalysed by 3-oxoacyl-[acyl-carrier-protein] synthase II: fabF (BCA_1218).
2. Acetoacetyl-[acp] <=> (3R)-3-Hydroxybutanoyl-[acyl-carrier protein]. (3R)-3-Hydroxybutanoyl-[acyl-carrier protein] + NADP+ <=> Acetoacetyl-[acp] + NADPH + H+ (R04533, EC 1.1.1.100). Catalysed by 3-oxoacyl-[acyl-carrier protein] reductase: BCA_0214, BCA_3419, BCA_4740, BCA_3882, fabG (BCA_3951), BCA_3649, BCA_1854.
3. (3R)-3-Hydroxybutanoyl-[acyl-carrier protein] <=> But-2-enoyl-[acyl-carrier protein]. (3R)-3-Hydroxybutanoyl-[acyl-carrier protein] <=> But-2-enoyl-[acyl-carrier protein] + H2O (R04428, EC 4.2.1.59). Catalysed by 3-hydroxyacyl-[acyl-carrier-protein] dehydratase: fabZ (BCA_5423), BCA_2978.
4. But-2-enoyl-[acyl-carrier protein] <=> Butyryl-[acp]. Butyryl-[acp] + NAD+ <=> But-2-enoyl-[acyl-carrier protein] + NADH + H+ (R04429, EC 1.3.1.9). Catalysed by enoyl-[acyl-carrier protein] reductase I: fabI (BCA_1261). Alternatively: Butyryl-[acp] + NADP+ <=> But-2-enoyl-[acyl-carrier protein] + NADPH + H+ (R04430, EC 1.3.1.10). Catalysed by enoyl-[acyl-carrier protein] reductase I: fabI.
5. Butyryl-[acp] + Malonyl-[acyl-carrier protein] => 3-Oxohexanoyl-[acp]. Butyryl-[acp] + Malonyl-[acyl-carrier protein] <=> 3-Oxohexanoyl-[acp] + CO2 + Acyl-carrier protein (R04952, EC 2.3.1.179). Catalysed by 3-oxoacyl-[acyl-carrier-protein] synthase II: fabF.
6. 3-Oxohexanoyl-[acp] <=> (3R)-3-Hydroxyhexanoyl-[acyl-carrier protein]. (3R)-3-Hydroxyhexanoyl-[acyl-carrier protein] + NADP+ <=> 3-Oxohexanoyl-[acp] + NADPH + H+ (R04953, EC 1.1.1.100). Catalysed by 3-oxoacyl-[acyl-carrier protein] reductase: BCA_0214, BCA_3419, BCA_4740, BCA_3882, fabG, BCA_3649, BCA_1854.
7. (3R)-3-Hydroxyhexanoyl-[acyl-carrier protein] <=> trans-Hex-2-enoyl-[acp]. (3R)-3-Hydroxyhexanoyl-[acyl-carrier protein] <=> trans-Hex-2-enoyl-[acp] + H2O (R04954, EC 4.2.1.59). Catalysed by 3-hydroxyacyl-[acyl-carrier-protein] dehydratase: fabZ, BCA_2978.
8. trans-Hex-2-enoyl-[acp] <=> Hexanoyl-[acp]. Hexanoyl-[acp] + NAD+ <=> trans-Hex-2-enoyl-[acp] + NADH + H+ (R04955, EC 1.3.1.9). Catalysed by enoyl-[acyl-carrier protein] reductase I: fabI. Alternatively: Hexanoyl-[acp] + NADP+ <=> trans-Hex-2-enoyl-[acp] + NADPH + H+ (R04956, EC 1.3.1.10). Catalysed by enoyl-[acyl-carrier protein] reductase I: fabI.
9. Hexanoyl-[acp] + Malonyl-[acyl-carrier protein] => 3-Oxooctanoyl-[acp]. Hexanoyl-[acp] + Malonyl-[acyl-carrier protein] <=> 3-Oxooctanoyl-[acp] + CO2 + Acyl-carrier protein (R04957, EC 2.3.1.179). Catalysed by 3-oxoacyl-[acyl-carrier-protein] synthase II: fabF.
10. 3-Oxooctanoyl-[acp] <=> (3R)-3-Hydroxyoctanoyl-[acyl-carrier protein]. (3R)-3-Hydroxyoctanoyl-[acyl-carrier protein] + NADP+ <=> 3-Oxooctanoyl-[acp] + NADPH + H+ (R04536, EC 1.1.1.100). Catalysed by 3-oxoacyl-[acyl-carrier protein] reductase: BCA_0214, BCA_3419, BCA_4740, BCA_3882, fabG, BCA_3649, BCA_1854.
11. (3R)-3-Hydroxyoctanoyl-[acyl-carrier protein] <=> trans-Oct-2-enoyl-[acp]. (3R)-3-Hydroxyoctanoyl-[acyl-carrier protein] <=> trans-Oct-2-enoyl-[acp] + H2O (R04537, EC 4.2.1.59). Catalysed by 3-hydroxyacyl-[acyl-carrier-protein] dehydratase: fabZ, BCA_2978.
12. trans-Oct-2-enoyl-[acp] <=> Octanoyl-[acp]. Octanoyl-[acp] + NAD+ <=> trans-Oct-2-enoyl-[acp] + NADH + H+ (R04958, EC 1.3.1.9). Catalysed by enoyl-[acyl-carrier protein] reductase I: fabI. Alternatively: Octanoyl-[acp] + NADP+ <=> trans-Oct-2-enoyl-[acp] + NADPH + H+ (R04959, EC 1.3.1.10). Catalysed by enoyl-[acyl-carrier protein] reductase I: fabI.
13. Octanoyl-[acp] + Malonyl-[acyl-carrier protein] => 3-Oxodecanoyl-[acp]. Octanoyl-[acp] + Malonyl-[acyl-carrier protein] <=> 3-Oxodecanoyl-[acp] + CO2 + Acyl-carrier protein (R04960, EC 2.3.1.179). Catalysed by 3-oxoacyl-[acyl-carrier-protein] synthase II: fabF.
14. 3-Oxodecanoyl-[acp] <=> (3R)-3-Hydroxydecanoyl-[acyl-carrier protein]. (3R)-3-Hydroxydecanoyl-[acyl-carrier protein] + NADP+ <=> 3-Oxodecanoyl-[acp] + NADPH (R04534, EC 1.1.1.100). Catalysed by 3-oxoacyl-[acyl-carrier protein] reductase: BCA_0214, BCA_3419, BCA_4740, BCA_3882, fabG, BCA_3649, BCA_1854.
15. (3R)-3-Hydroxydecanoyl-[acyl-carrier protein] <=> trans-Dec-2-enoyl-[acp]. (3R)-3-Hydroxydecanoyl-[acyl-carrier protein] <=> trans-Dec-2-enoyl-[acp] + H2O (R04535, EC 4.2.1.59). Catalysed by 3-hydroxyacyl-[acyl-carrier-protein] dehydratase: fabZ, BCA_2978.
16. trans-Dec-2-enoyl-[acp] <=> Decanoyl-[acp]. Decanoyl-[acp] + NAD+ <=> trans-Dec-2-enoyl-[acp] + NADH + H+ (R04961, EC 1.3.1.9). Catalysed by enoyl-[acyl-carrier protein] reductase I: fabI. Alternatively: Decanoyl-[acp] + NADP+ <=> trans-Dec-2-enoyl-[acp] + NADPH + H+ (R04962, EC 1.3.1.10). Catalysed by enoyl-[acyl-carrier protein] reductase I: fabI.
17. Decanoyl-[acp] + Malonyl-[acyl-carrier protein] => 3-Oxododecanoyl-[acp]. Decanoyl-[acp] + Malonyl-[acyl-carrier protein] <=> 3-Oxododecanoyl-[acp] + CO2 + Acyl-carrier protein (R04963, EC 2.3.1.179). Catalysed by 3-oxoacyl-[acyl-carrier-protein] synthase II: fabF.
18. 3-Oxododecanoyl-[acp] <=> (3R)-3-Hydroxydodecanoyl-[acyl-carrier protein]. (3R)-3-Hydroxydodecanoyl-[acyl-carrier protein] + NADP+ <=> 3-Oxododecanoyl-[acp] + NADPH + H+ (R04964, EC 1.1.1.100). Catalysed by 3-oxoacyl-[acyl-carrier protein] reductase: BCA_0214, BCA_3419, BCA_4740, BCA_3882, fabG, BCA_3649, BCA_1854.
19. (3R)-3-Hydroxydodecanoyl-[acyl-carrier protein] <=> trans-Dodec-2-enoyl-[acp]. (3R)-3-Hydroxydodecanoyl-[acyl-carrier protein] <=> trans-Dodec-2-enoyl-[acp] + H2O (R04965, EC 4.2.1.59). Catalysed by 3-hydroxyacyl-[acyl-carrier-protein] dehydratase: fabZ, BCA_2978.
20. trans-Dodec-2-enoyl-[acp] <=> Dodecanoyl-[acyl-carrier protein]. Dodecanoyl-[acyl-carrier protein] + NAD+ <=> trans-Dodec-2-enoyl-[acp] + NADH + H+ (R04724, EC 1.3.1.9). Catalysed by enoyl-[acyl-carrier protein] reductase I: fabI. Alternatively: Dodecanoyl-[acyl-carrier protein] + NADP+ <=> trans-Dodec-2-enoyl-[acp] + NADPH + H+ (R04725, EC 1.3.1.10). Catalysed by enoyl-[acyl-carrier protein] reductase I: fabI.
21. Dodecanoyl-[acyl-carrier protein] + Malonyl-[acyl-carrier protein] => 3-Oxotetradecanoyl-[acp]. Dodecanoyl-[acyl-carrier protein] + Malonyl-[acyl-carrier protein] <=> 3-Oxotetradecanoyl-[acp] + CO2 + Acyl-carrier protein (R04726, EC 2.3.1.179). Catalysed by 3-oxoacyl-[acyl-carrier-protein] synthase II: fabF.
22. 3-Oxotetradecanoyl-[acp] <=> (3R)-3-Hydroxytetradecanoyl-[acyl-carrier protein]. (3R)-3-Hydroxytetradecanoyl-[acyl-carrier protein] + NADP+ <=> 3-Oxotetradecanoyl-[acp] + NADPH + H+ (R04566, EC 1.1.1.100). Catalysed by 3-oxoacyl-[acyl-carrier protein] reductase: BCA_0214, BCA_3419, BCA_4740, BCA_3882, fabG, BCA_3649, BCA_1854.
23. (3R)-3-Hydroxytetradecanoyl-[acyl-carrier protein] <=> trans-Tetradec-2-enoyl-[acp]. (3R)-3-Hydroxytetradecanoyl-[acyl-carrier protein] <=> trans-Tetradec-2-enoyl-[acp] + H2O (R04568, EC 4.2.1.59). Catalysed by 3-hydroxyacyl-[acyl-carrier-protein] dehydratase: fabZ, BCA_2978.
24. trans-Tetradec-2-enoyl-[acp] <=> Tetradecanoyl-[acp]. Tetradecanoyl-[acp] + NAD+ <=> trans-Tetradec-2-enoyl-[acp] + NADH + H+ (R04966, EC 1.3.1.9). Catalysed by enoyl-[acyl-carrier protein] reductase I: fabI. Alternatively: Tetradecanoyl-[acp] + NADP+ <=> trans-Tetradec-2-enoyl-[acp] + NADPH + H+ (R04967, EC 1.3.1.10). Catalysed by enoyl-[acyl-carrier protein] reductase I: fabI.
25. Tetradecanoyl-[acp] + Malonyl-[acyl-carrier protein] => 3-Oxohexadecanoyl-[acp]. Tetradecanoyl-[acp] + Malonyl-[acyl-carrier protein] <=> 3-Oxohexadecanoyl-[acp] + CO2 + Acyl-carrier protein (R04968, EC 2.3.1.179). Catalysed by 3-oxoacyl-[acyl-carrier-protein] synthase II: fabF.
26. 3-Oxohexadecanoyl-[acp] <=> (3R)-3-Hydroxypalmitoyl-[acyl-carrier protein]. (3R)-3-Hydroxypalmitoyl-[acyl-carrier protein] + NADP+ <=> 3-Oxohexadecanoyl-[acp] + NADPH + H+ (R04543, EC 1.1.1.100). Catalysed by 3-oxoacyl-[acyl-carrier protein] reductase: BCA_0214, BCA_3419, BCA_4740, BCA_3882, fabG, BCA_3649, BCA_1854.
27. (3R)-3-Hydroxypalmitoyl-[acyl-carrier protein] <=> trans-Hexadec-2-enoyl-[acp]. (3R)-3-Hydroxypalmitoyl-[acyl-carrier protein] <=> trans-Hexadec-2-enoyl-[acp] + H2O (R04544, EC 4.2.1.59). Catalysed by 3-hydroxyacyl-[acyl-carrier-protein] dehydratase: fabZ, BCA_2978.
28. trans-Hexadec-2-enoyl-[acp] <=> Hexadecanoyl-[acp]. Hexadecanoyl-[acp] + NAD+ <=> trans-Hexadec-2-enoyl-[acp] + NADH + H+ (R04969, EC 1.3.1.9). Catalysed by enoyl-[acyl-carrier protein] reductase I: fabI. Alternatively: Hexadecanoyl-[acp] + NADP+ <=> trans-Hexadec-2-enoyl-[acp] + NADPH + H+ (R04970, EC 1.3.1.10). Catalysed by enoyl-[acyl-carrier protein] reductase I: fabI.

Fatty acid biosynthesis, initiation (module M00082, complete in this genome)
1. Acetyl-CoA <=> Malonyl-CoA. ATP + Acetyl-CoA + HCO3- <=> ADP + Orthophosphate + Malonyl-CoA (R00742, EC 6.4.1.2). Catalysed by acetyl-CoA carboxylase, biotin carboxylase subunit: accC (BCA_4293), BCA_2632; acetyl-CoA carboxylase carboxyl transferase subunit alpha: accA (BCA_4710); acetyl-CoA carboxylase carboxyl transferase subunit beta: accD (BCA_4711); acetyl-CoA carboxylase biotin carboxyl carrier protein: accB (BCA_4294), BCA_2633.
2. Malonyl-CoA => Malonyl-[acyl-carrier protein]. Malonyl-CoA + Acyl-carrier protein <=> CoA + Malonyl-[acyl-carrier protein] (R01626, EC 2.3.1.39). Catalysed by [acyl-carrier-protein] S-malonyltransferase: fabD (BCA_3952).
3. From the substrate of step 1: Acetyl-CoA => Acetyl-[acyl-carrier protein]. Reaction R01624. No gene is listed for this step.
4. Acetyl-[acyl-carrier protein] + Malonyl-[acyl-carrier protein] => Acetoacetyl-[acp]. Reaction R04355 (fabF), as in step 1 of module M00083.
- Alternative to steps 3-4: Acetyl-CoA + Malonyl-[acyl-carrier protein] => Acetoacetyl-[acp]. Acetyl-CoA + Malonyl-[acyl-carrier protein] <=> Acetoacetyl-[acp] + CoA + CO2 (R10707, EC 2.3.1.180). Catalysed by 3-oxoacyl-[acyl-carrier-protein] synthase III: fabH (BCA_1217), BCA_3271, BCA_1997, BCA_1835.

Further reactions
- Hexadecanoic acid => Palmitoyl-CoA. ATP + Hexadecanoic acid + CoA <=> AMP + Palmitoyl-CoA + Diphosphate (R01280, EC 6.2.1.3). Catalysed by long-chain-fatty-acid---CoA ligase: fadD (BCA_4632), BCA_1143.
- Acyl-[acyl-carrier protein] + Malonyl-[acyl-carrier protein] => 3-Oxoacyl-[acyl-carrier protein]. Acyl-[acyl-carrier protein] + Malonyl-[acyl-carrier protein] <=> 3-Oxoacyl-[acyl-carrier protein] + CO2 + Acyl-carrier protein (R02768, EC 2.3.1.179). Catalysed by 3-oxoacyl-[acyl-carrier-protein] synthase II: fabF.
- 3-Oxoacyl-[acyl-carrier protein] <=> (3R)-3-Hydroxyacyl-[acyl-carrier protein]. (3R)-3-Hydroxyacyl-[acyl-carrier protein] + NADP+ <=> 3-Oxoacyl-[acyl-carrier protein] + NADPH + H+ (R02767, EC 1.1.1.100). Catalysed by 3-oxoacyl-[acyl-carrier protein] reductase: BCA_0214, BCA_3419, BCA_4740, BCA_3882, fabG, BCA_3649, BCA_1854.
- (3R)-3-Hydroxyacyl-[acyl-carrier protein] <=> trans-2,3-Dehydroacyl-[acyl-carrier protein]. (3R)-3-Hydroxyacyl-[acyl-carrier protein] <=> trans-2,3-Dehydroacyl-[acyl-carrier protein] + H2O (R10208, EC 4.2.1.59). Catalysed by 3-hydroxyacyl-[acyl-carrier-protein] dehydratase: fabZ, BCA_2978.
- trans-2,3-Dehydroacyl-[acyl-carrier protein] <=> Acyl-[acyl-carrier protein]. Acyl-[acyl-carrier protein] + NAD+ <=> trans-2,3-Dehydroacyl-[acyl-carrier protein] + NADH + H+ (R01403, EC 1.3.1.9). Catalysed by enoyl-[acyl-carrier protein] reductase I: fabI.
- trans-2,3-Dehydroacyl-[acyl-carrier protein] <=> Acyl-[acyl-carrier protein]. Acyl-[acyl-carrier protein] + NADP+ <=> trans-2,3-Dehydroacyl-[acyl-carrier protein] + NADPH + H+ (R01404, EC 1.3.1.10). Catalysed by enoyl-[acyl-carrier protein] reductase I: fabI.
- Hexadecanoyl-[acp] + Malonyl-[acyl-carrier protein] => 3-Oxostearoyl-[acp]. Hexadecanoyl-[acp] + Malonyl-[acyl-carrier protein] <=> 3-Oxostearoyl-[acp] + Acyl-carrier protein + CO2 (R07762, EC 2.3.1.179). Catalysed by 3-oxoacyl-[acyl-carrier-protein] synthase II: fabF.
- 3-Oxostearoyl-[acp] <=> (3R)-3-Hydroxyoctadecanoyl-[acyl-carrier protein]. 3-Oxostearoyl-[acp] + NADPH + H+ <=> (3R)-3-Hydroxyoctadecanoyl-[acyl-carrier protein] + NADP+ (R07763, EC 1.1.1.100). Catalysed by 3-oxoacyl-[acyl-carrier protein] reductase: BCA_0214, BCA_3419, BCA_4740, BCA_3882, fabG, BCA_3649, BCA_1854.
- (3R)-3-Hydroxyoctadecanoyl-[acyl-carrier protein] <=> (2E)-Octadecenoyl-[acp]. (3R)-3-Hydroxyoctadecanoyl-[acyl-carrier protein] <=> (2E)-Octadecenoyl-[acp] + H2O (R07764, EC 2.3.1.-, 4.2.1.-). Catalysed by 3-hydroxyacyl-[acyl-carrier-protein] dehydratase: fabZ, BCA_2978.
- (2E)-Octadecenoyl-[acp] <=> Octadecanoyl-[acyl-carrier protein]. (2E)-Octadecenoyl-[acp] + NADH + H+ <=> Octadecanoyl-[acyl-carrier protein] + NAD+ (R07765, EC 1.3.1.9). Catalysed by enoyl-[acyl-carrier protein] reductase I: fabI.
- Long-chain fatty acid => Long-chain acyl-CoA. ATP + Long-chain fatty acid + CoA <=> AMP + Diphosphate + Long-chain acyl-CoA (R00390, EC 6.2.1.3). Catalysed by long-chain-fatty-acid---CoA ligase: fadD, BCA_1143.

Other genes on the map
- acpP (BCA_3950): acyl carrier protein [K02078]

Modules complete in this genome
- beta-Oxidation, acyl-CoA synthesis (M00086)
- Fatty acid biosynthesis, initiation (M00082)
- Fatty acid biosynthesis, elongation (M00083)
